Transport in Psychrobacter sp.
Subsystem of Psychrobacter_sp__S10_bc08__testmultiplegenomes_RAST_fbamodel_SEED_model (TheMEMOLab/SalmonMicrobialGenomeAtlas_SMGA), a genome-scale metabolic model of Psychrobacter sp.. It holds 107 reactions and 129 genes.
The model file names no subsystems; reactions are grouped by the subsystem or pathway that their identifiers have in BiGG, VMH, KEGG or MetaCyc, so a group may be only a fragment of its pathway.

- 2 H+ [cytosol_0] + H2 [cytosol_0] + Ubiquinone-8 [cytosol_0] => 2 H+ [extracellular_0] + Ubiquinol-8 [cytosol_0]. hydrogenase (ubiquinone-8: 2 protons) (periplasm) (EC 1.18.99.1), encoded by Psychrobacter_sp._S10_bc08__testmultiplegenomes.RAST.CDS.2816 or Psychrobacter_sp._S10_bc08__testmultiplegenomes.RAST.CDS.606.
- NADH [cytosol_0] + NADP [cytosol_0] + 2 H+ [extracellular_0] => NAD [cytosol_0] + NADPH [cytosol_0] + 2 H+ [cytosol_0]. NAD(P) transhydrogenase (periplasm) (EC 1.6.1.1), encoded by Psychrobacter_sp._S10_bc08__testmultiplegenomes.RAST.CDS.109 or Psychrobacter_sp._S10_bc08__testmultiplegenomes.RAST.CDS.108 or Psychrobacter_sp._S10_bc08__testmultiplegenomes.RAST.CDS.110 or Psychrobacter_sp._S10_bc08__testmultiplegenomes.RAST.CDS.2666.
- NH3 [extracellular_0] <=> NH3 [cytosol_0]. Ammonia transport via diffusion, encoded by Psychrobacter_sp._S10_bc08__testmultiplegenomes.RAST.CDS.944 or Psychrobacter_sp._S10_bc08__testmultiplegenomes.RAST.CDS.389.
- H2O [cytosol_0] + ATP [cytosol_0] + Phosphate [extracellular_0] => ADP [cytosol_0] + 2 Phosphate [cytosol_0] + H+ [cytosol_0]. phosphate transporting ATPase (EC 3.6.3.27, 3.A.1.7.-, 7.3.2.1), encoded by Psychrobacter_sp._S10_bc08__testmultiplegenomes.RAST.CDS.707 or Psychrobacter_sp._S10_bc08__testmultiplegenomes.RAST.CDS.705 or Psychrobacter_sp._S10_bc08__testmultiplegenomes.RAST.CDS.703 or Psychrobacter_sp._S10_bc08__testmultiplegenomes.RAST.CDS.704.
- NADH [cytosol_0] + 4.5 H+ [cytosol_0] + Ubiquinone-8 [cytosol_0] => NAD [cytosol_0] + 3.5 H+ [extracellular_0] + Ubiquinol-8 [cytosol_0]. NADH dehydrogenase (ubiquinone-8 & 3.5 protons) (EC 1.6.5.3), encoded by Psychrobacter_sp._S10_bc08__testmultiplegenomes.RAST.CDS.66 and Psychrobacter_sp._S10_bc08__testmultiplegenomes.RAST.CDS.61 and Psychrobacter_sp._S10_bc08__testmultiplegenomes.RAST.CDS.65 and Psychrobacter_sp._S10_bc08__testmultiplegenomes.RAST.CDS.71 and Psychrobacter_sp._S10_bc08__testmultiplegenomes.RAST.CDS.70 and Psychrobacter_sp._S10_bc08__testmultiplegenomes.RAST.CDS.64 and Psychrobacter_sp._S10_bc08__testmultiplegenomes.RAST.CDS.71 and Psychrobacter_sp._S10_bc08__testmultiplegenomes.RAST.CDS.67 and Psychrobacter_sp._S10_bc08__testmultiplegenomes.RAST.CDS.68 and Psychrobacter_sp._S10_bc08__testmultiplegenomes.RAST.CDS.62 and Psychrobacter_sp._S10_bc08__testmultiplegenomes.RAST.CDS.72 and Psychrobacter_sp._S10_bc08__testmultiplegenomes.RAST.CDS.69 and Psychrobacter_sp._S10_bc08__testmultiplegenomes.RAST.CDS.73 and Psychrobacter_sp._S10_bc08__testmultiplegenomes.RAST.CDS.63.
- H+ [extracellular_0] + L-Lactate [extracellular_0] <=> H+ [cytosol_0] + L-Lactate [cytosol_0]. L-lactate reversible transport via proton symport, encoded by Psychrobacter_sp._S10_bc08__testmultiplegenomes.RAST.CDS.2323.
- Phosphate [cytosol_0] + H+ [cytosol_0] => Phosphate [extracellular_0] + H+ [extracellular_0]. Inorganic phosphate transporter (EC 2.A.20.-.-), encoded by Psychrobacter_sp._S10_bc08__testmultiplegenomes.RAST.CDS.1741.
- Sulfate [extracellular_0] + H+ [extracellular_0] <=> Sulfate [cytosol_0] + H+ [cytosol_0]. sulfate transport in via proton symport (EC 2.A.53.-.-), encoded by Psychrobacter_sp._S10_bc08__testmultiplegenomes.RAST.CDS.1262 or Psychrobacter_sp._S10_bc08__testmultiplegenomes.RAST.CDS.2564 or Psychrobacter_sp._S10_bc08__testmultiplegenomes.RAST.CDS.947.
- O2 [extracellular_0] => O2 [cytosol_0]. O2 transport via diffusion, encoded by unknown gene.
- CO2 [extracellular_0] <=> CO2 [cytosol_0]. CO2 transporter via diffusion, encoded by unknown gene.
- Methane [extracellular_0] <=> Methane [cytosol_0]. Methane Transport, encoded by unknown gene.
- 2 H+ [cytosol_0] + Na+ [extracellular_0] <=> 2 H+ [extracellular_0] + Na+ [cytosol_0]. Proton sodium antiport, encoded by Psychrobacter_sp._S10_bc08__testmultiplegenomes.RAST.CDS.1813 or Psychrobacter_sp._S10_bc08__testmultiplegenomes.RAST.CDS.708 or (Psychrobacter_sp._S10_bc08__testmultiplegenomes.RAST.CDS.2624 and Psychrobacter_sp._S10_bc08__testmultiplegenomes.RAST.CDS.1876) or Psychrobacter_sp._S10_bc08__testmultiplegenomes.RAST.CDS.2624 or Psychrobacter_sp._S10_bc08__testmultiplegenomes.RAST.CDS.910 or Psychrobacter_sp._S10_bc08__testmultiplegenomes.RAST.CDS.1205 or Psychrobacter_sp._S10_bc08__testmultiplegenomes.RAST.CDS.1218 or Psychrobacter_sp._S10_bc08__testmultiplegenomes.RAST.CDS.1216 or Psychrobacter_sp._S10_bc08__testmultiplegenomes.RAST.CDS.1219 or Psychrobacter_sp._S10_bc08__testmultiplegenomes.RAST.CDS.1217 or Psychrobacter_sp._S10_bc08__testmultiplegenomes.RAST.CDS.934 or Psychrobacter_sp._S10_bc08__testmultiplegenomes.RAST.CDS.629.
- H2 [cytosol_0] <=> H2 [extracellular_0]. hydrogen transport via diffusion (extracellular to periplasm), encoded by unknown gene.
- H2O [extracellular_0] <=> H2O [cytosol_0]. H2Ot5, encoded by unknown gene.
- Phosphoenolpyruvate [cytosol_0] + D-Glucose [extracellular_0] => Pyruvate [cytosol_0] + D-glucose-6-phosphate [cytosol_0]. D glucose transport via PEP Pyr PTS, encoded by unknown gene.
- H2O [cytosol_0] + ATP [cytosol_0] + L-methionine R-oxide [extracellular_0] => ADP [cytosol_0] + Phosphate [cytosol_0] + H+ [cytosol_0] + L-methionine R-oxide [cytosol_0]. L-methionine R-oxide transport via ABC system, encoded by Psychrobacter_sp._S10_bc08__testmultiplegenomes.RAST.CDS.1222 and Psychrobacter_sp._S10_bc08__testmultiplegenomes.RAST.CDS.1223.
- H2O [cytosol_0] + ATP [cytosol_0] + Pb [cytosol_0] => ADP [cytosol_0] + Phosphate [cytosol_0] + H+ [cytosol_0] + Pb [extracellular_0]. Lead (Pb+2) ABC transporter, encoded by Psychrobacter_sp._S10_bc08__testmultiplegenomes.RAST.CDS.246 or Psychrobacter_sp._S10_bc08__testmultiplegenomes.RAST.CDS.253 or Psychrobacter_sp._S10_bc08__testmultiplegenomes.RAST.CDS.2879 or Psychrobacter_sp._S10_bc08__testmultiplegenomes.RAST.CDS.1484.
- PPi [cytosol_0] + H+ [cytosol_0] => PPi [extracellular_0] + H+ [extracellular_0]. phosphate ABC transporter permease protein, encoded by Psychrobacter_sp._S10_bc08__testmultiplegenomes.RAST.CDS.1741.
- H2O [cytosol_0] + ATP [cytosol_0] + Cd2+ [cytosol_0] => ADP [cytosol_0] + Phosphate [cytosol_0] + H+ [cytosol_0] + Cd2+ [extracellular_0]. Cadmium translocating P type ATPase (EC 3.6.3.3, 3.6.3.46, 3.A.3.-.-), encoded by Psychrobacter_sp._S10_bc08__testmultiplegenomes.RAST.CDS.253 or Psychrobacter_sp._S10_bc08__testmultiplegenomes.RAST.CDS.2879 or Psychrobacter_sp._S10_bc08__testmultiplegenomes.RAST.CDS.1484 or Psychrobacter_sp._S10_bc08__testmultiplegenomes.RAST.CDS.246.
- H+ [extracellular_0] + K+ [extracellular_0] + Cd2+ [cytosol_0] <=> H+ [cytosol_0] + K+ [cytosol_0] + Cd2+ [extracellular_0]. cadminum transport out via antiport, encoded by Psychrobacter_sp._S10_bc08__testmultiplegenomes.RAST.CDS.2874 or Psychrobacter_sp._S10_bc08__testmultiplegenomes.RAST.CDS.241.
- H2O [cytosol_0] + ATP [cytosol_0] + Cbl [extracellular_0] => ADP [cytosol_0] + Phosphate [cytosol_0] + H+ [cytosol_0] + Cbl [cytosol_0]. Cob(1)alamin transport via ABC system (periplasm) (EC 3.6.3.33), encoded by Psychrobacter_sp._S10_bc08__testmultiplegenomes.RAST.CDS.2157 and Psychrobacter_sp._S10_bc08__testmultiplegenomes.RAST.CDS.2007.
- H2O [cytosol_0] + D-Glucose [cytosol_0] + Ubiquinone-8 [extracellular_0] => H+ [cytosol_0] + GLCN [cytosol_0] + Ubiquinol-8 [extracellular_0]. Glucose dehydrogenase (ubiquinone-8 as acceptor) (periplasm), encoded by Psychrobacter_sp._S10_bc08__testmultiplegenomes.RAST.CDS.2518.
- H2O [cytosol_0] + ATP [cytosol_0] + Urea [extracellular_0] => ADP [cytosol_0] + Phosphate [cytosol_0] + H+ [cytosol_0] + Urea [cytosol_0]. Urea-ABC transport, encoded by Psychrobacter_sp._S10_bc08__testmultiplegenomes.RAST.CDS.984 or Psychrobacter_sp._S10_bc08__testmultiplegenomes.RAST.CDS.986 or Psychrobacter_sp._S10_bc08__testmultiplegenomes.RAST.CDS.983 or Psychrobacter_sp._S10_bc08__testmultiplegenomes.RAST.CDS.982 or Psychrobacter_sp._S10_bc08__testmultiplegenomes.RAST.CDS.985.
- Ca2+ [cytosol_0] + H+ [extracellular_0] <=> Ca2+ [extracellular_0] + H+ [cytosol_0]. calcium transport in/out via proton antiporter (EC 2.A.19.-.-), encoded by Psychrobacter_sp._S10_bc08__testmultiplegenomes.RAST.CDS.590.
- H2O [cytosol_0] + ATP [cytosol_0] + Cys-Gly [extracellular_0] => ADP [cytosol_0] + Phosphate [cytosol_0] + H+ [cytosol_0] + Cys-Gly [cytosol_0]. oligopeptide transporting ATPase (EC 3.6.3.23, 3.A.1.5.-), encoded by Psychrobacter_sp._S10_bc08__testmultiplegenomes.RAST.CDS.1515 or Psychrobacter_sp._S10_bc08__testmultiplegenomes.RAST.CDS.1512 or Psychrobacter_sp._S10_bc08__testmultiplegenomes.RAST.CDS.1517 or Psychrobacter_sp._S10_bc08__testmultiplegenomes.RAST.CDS.1516 or (Psychrobacter_sp._S10_bc08__testmultiplegenomes.RAST.CDS.1514 or Psychrobacter_sp._S10_bc08__testmultiplegenomes.RAST.CDS.1513).
- (R)-3-Hydroxybutanoate [extracellular_0] <=> (R)-3-Hydroxybutanoate [cytosol_0]. transport of (r)-3-hydroxybutanoate [extraorganism-cytosol](passive), encoded by Psychrobacter_sp._S10_bc08__testmultiplegenomes.RAST.CDS.2728 or Psychrobacter_sp._S10_bc08__testmultiplegenomes.RAST.CDS.1658 or Psychrobacter_sp._S10_bc08__testmultiplegenomes.RAST.CDS.1574 or Psychrobacter_sp._S10_bc08__testmultiplegenomes.RAST.CDS.1657 or Psychrobacter_sp._S10_bc08__testmultiplegenomes.RAST.CDS.2729.
- H2O [cytosol_0] + ATP [cytosol_0] + Ni2+ [extracellular_0] => ADP [cytosol_0] + Phosphate [cytosol_0] + H+ [cytosol_0] + Ni2+ [cytosol_0]. nickel transport via ABC system (EC 3.6.3.24, 7.2.2.i), encoded by (Psychrobacter_sp._S10_bc08__testmultiplegenomes.RAST.CDS.2177 or Psychrobacter_sp._S10_bc08__testmultiplegenomes.RAST.CDS.2374) or Psychrobacter_sp._S10_bc08__testmultiplegenomes.RAST.CDS.2375 or (Psychrobacter_sp._S10_bc08__testmultiplegenomes.RAST.CDS.2376 or Psychrobacter_sp._S10_bc08__testmultiplegenomes.RAST.CDS.2377).
- Nicotinamide ribonucleotide [extracellular_0] <=> Nicotinamide ribonucleotide [cytosol_0]. NMN permease (periplasm), encoded by Psychrobacter_sp._S10_bc08__testmultiplegenomes.RAST.CDS.2198 or Psychrobacter_sp._S10_bc08__testmultiplegenomes.RAST.CDS.1278.
- H2O [cytosol_0] + ATP [cytosol_0] + L-Methionine [extracellular_0] => ADP [cytosol_0] + Phosphate [cytosol_0] + L-Methionine [cytosol_0] + H+ [cytosol_0]. nonpolar amino acid transporting ATPase (EC 3.6.3.22), encoded by (Psychrobacter_sp._S10_bc08__testmultiplegenomes.RAST.CDS.1222 and Psychrobacter_sp._S10_bc08__testmultiplegenomes.RAST.CDS.1223) or Psychrobacter_sp._S10_bc08__testmultiplegenomes.RAST.CDS.1224.
- H+ [extracellular_0] + L-Methionine [extracellular_0] <=> H+ [cytosol_0] + L-Methionine [cytosol_0]. L-methionine reversible transport via proton symport, encoded by unknown gene.
- H2O [cytosol_0] + ATP [cytosol_0] + L-Histidine [extracellular_0] => ADP [cytosol_0] + Phosphate [cytosol_0] + H+ [cytosol_0] + L-Histidine [cytosol_0]. ATP phosphohydrolase polar amino acid importing (EC 3.6.3.21), encoded by Psychrobacter_sp._S10_bc08__testmultiplegenomes.RAST.CDS.428 or Psychrobacter_sp._S10_bc08__testmultiplegenomes.RAST.CDS.2609 or Psychrobacter_sp._S10_bc08__testmultiplegenomes.RAST.CDS.2609 or Psychrobacter_sp._S10_bc08__testmultiplegenomes.RAST.CDS.2608.
- L-Histidine [extracellular_0] + H+ [extracellular_0] <=> H+ [cytosol_0] + L-Histidine [cytosol_0]. HISt2, encoded by unknown gene.
- H2O [cytosol_0] + ATP [cytosol_0] + D-Methionine [extracellular_0] => ADP [cytosol_0] + Phosphate [cytosol_0] + H+ [cytosol_0] + D-Methionine [cytosol_0]. D methionine transport via ABC system (EC 7.4.2.j), encoded by Psychrobacter_sp._S10_bc08__testmultiplegenomes.RAST.CDS.1222 and Psychrobacter_sp._S10_bc08__testmultiplegenomes.RAST.CDS.1223.
- L-Aspartate [extracellular_0] + H+ [extracellular_0] <=> L-Aspartate [cytosol_0] + H+ [cytosol_0]. Aspartate-H+ symport, encoded by Psychrobacter_sp._S10_bc08__testmultiplegenomes.RAST.CDS.1207.
- H2O [cytosol_0] + ATP [cytosol_0] + Gly-Cys [extracellular_0] => ADP [cytosol_0] + Phosphate [cytosol_0] + H+ [cytosol_0] + Gly-Cys [cytosol_0]. Gly-Cys ABC transporters (EC 3.A.1.5.-), encoded by Psychrobacter_sp._S10_bc08__testmultiplegenomes.RAST.CDS.792 or Psychrobacter_sp._S10_bc08__testmultiplegenomes.RAST.CDS.791.
- H2O [cytosol_0] + ATP [cytosol_0] + Putrescine [extracellular_0] => ADP [cytosol_0] + Phosphate [cytosol_0] + H+ [cytosol_0] + Putrescine [cytosol_0]. putrescine transport via ABC system (EC 3.6.3.31), encoded by Psychrobacter_sp._S10_bc08__testmultiplegenomes.RAST.CDS.526 or Psychrobacter_sp._S10_bc08__testmultiplegenomes.RAST.CDS.1156 or Psychrobacter_sp._S10_bc08__testmultiplegenomes.RAST.CDS.524 or Psychrobacter_sp._S10_bc08__testmultiplegenomes.RAST.CDS.525.
- H+ [extracellular_0] + Putrescine [extracellular_0] <=> Putrescine [cytosol_0] + H+ [cytosol_0]. Transport of putrescine extracellular, encoded by unknown gene.
- H2O [cytosol_0] + ATP [cytosol_0] + Vitamin B12r [extracellular_0] => ADP [cytosol_0] + Phosphate [cytosol_0] + H+ [cytosol_0] + Vitamin B12r [cytosol_0]. ATP phosphohydrolase vitamin B12 importing (EC 3.6.3.33), encoded by Psychrobacter_sp._S10_bc08__testmultiplegenomes.RAST.CDS.2007.
- H2O [cytosol_0] + ATP [cytosol_0] + Heme [extracellular_0] => ADP [cytosol_0] + Phosphate [cytosol_0] + Heme [cytosol_0] + H+ [cytosol_0]. Heme transport via ABC system, encoded by Psychrobacter_sp._S10_bc08__testmultiplegenomes.RAST.CDS.1217 or Psychrobacter_sp._S10_bc08__testmultiplegenomes.RAST.CDS.1218 or Psychrobacter_sp._S10_bc08__testmultiplegenomes.RAST.CDS.1216 or Psychrobacter_sp._S10_bc08__testmultiplegenomes.RAST.CDS.1219.
- H2O [cytosol_0] + ATP [cytosol_0] + L-Aspartate [extracellular_0] => ADP [cytosol_0] + Phosphate [cytosol_0] + L-Aspartate [cytosol_0] + H+ [cytosol_0]. ATP phosphohydrolase polar amino acid importing (EC 3.6.3.21), encoded by Psychrobacter_sp._S10_bc08__testmultiplegenomes.RAST.CDS.414 or Psychrobacter_sp._S10_bc08__testmultiplegenomes.RAST.CDS.416 or Psychrobacter_sp._S10_bc08__testmultiplegenomes.RAST.CDS.415 or Psychrobacter_sp._S10_bc08__testmultiplegenomes.RAST.CDS.417.
- Fe2+ [cytosol_0] <=> Fe2+ [extracellular_0]. iron (II) transport via diffusion (extracellular to periplasm), encoded by Psychrobacter_sp._S10_bc08__testmultiplegenomes.RAST.CDS.2121.
- H+ [extracellular_0] + Acetoacetate [extracellular_0] <=> H+ [cytosol_0] + Acetoacetate [cytosol_0]. acetoacetate transport via proton symport, encoded by Psychrobacter_sp._S10_bc08__testmultiplegenomes.RAST.CDS.2727.
- H+ [extracellular_0] + Butyrate [extracellular_0] <=> H+ [cytosol_0] + Butyrate [cytosol_0]. Butyrate transport via proton symport reversible, encoded by Psychrobacter_sp._S10_bc08__testmultiplegenomes.RAST.CDS.2727.
- H2O [cytosol_0] + ATP [cytosol_0] + Sulfate [extracellular_0] => ADP [cytosol_0] + Phosphate [cytosol_0] + Sulfate [cytosol_0] + H+ [cytosol_0]. sulfate transporting ATPase (EC 3.6.3.25), encoded by Psychrobacter_sp._S10_bc08__testmultiplegenomes.RAST.CDS.2226 and Psychrobacter_sp._S10_bc08__testmultiplegenomes.RAST.CDS.2224 and (Psychrobacter_sp._S10_bc08__testmultiplegenomes.RAST.CDS.2223 or Psychrobacter_sp._S10_bc08__testmultiplegenomes.RAST.CDS.2222) and Psychrobacter_sp._S10_bc08__testmultiplegenomes.RAST.CDS.2225.
- H2O [cytosol_0] + ATP [cytosol_0] + fe3 [extracellular_0] => ADP [cytosol_0] + Phosphate [cytosol_0] + H+ [cytosol_0] + fe3 [cytosol_0]. ATP phosphohydrolase ferric ion transporting (EC 3.6.3.30, 7.2.2.e), encoded by unknown gene.
- H+ [extracellular_0] + BET [extracellular_0] <=> H+ [cytosol_0] + BET [cytosol_0]. Glycine betaine transport via proton symport reversible (EC 2.A.1.6.-), encoded by Psychrobacter_sp._S10_bc08__testmultiplegenomes.RAST.CDS.1838.
- Co2+ [cytosol_0] <=> Co2+ [extracellular_0]. cobalt (Co+2) transport via diffusion (extracellular to periplasm), encoded by Psychrobacter_sp._S10_bc08__testmultiplegenomes.RAST.CDS.20.
- H2O [cytosol_0] + ATP [cytosol_0] + L-Methionine S-oxide [extracellular_0] => ADP [cytosol_0] + Phosphate [cytosol_0] + H+ [cytosol_0] + L-Methionine S-oxide [cytosol_0]. L-methionine S-oxide transport via ABC system, encoded by Psychrobacter_sp._S10_bc08__testmultiplegenomes.RAST.CDS.1223 and Psychrobacter_sp._S10_bc08__testmultiplegenomes.RAST.CDS.1222.
- H2O [cytosol_0] + ATP [cytosol_0] + Hg2+ [cytosol_0] => ADP [cytosol_0] + Phosphate [cytosol_0] + H+ [cytosol_0] + Hg2+ [extracellular_0]. Mercury (Hg+2) ABC transporter (periplasm), encoded by Psychrobacter_sp._S10_bc08__testmultiplegenomes.RAST.CDS.246 or Psychrobacter_sp._S10_bc08__testmultiplegenomes.RAST.CDS.1484 or Psychrobacter_sp._S10_bc08__testmultiplegenomes.RAST.CDS.2879 or Psychrobacter_sp._S10_bc08__testmultiplegenomes.RAST.CDS.253.
- H2O [cytosol_0] + ATP [cytosol_0] + Fe(III)dicitrate [extracellular_0] => ADP [cytosol_0] + Phosphate [cytosol_0] + H+ [cytosol_0] + Fe(III)dicitrate [cytosol_0]. Fe(III)dicitrate-ABC transport (EC 3.6.3.34, 7.2.2.r), encoded by Psychrobacter_sp._S10_bc08__testmultiplegenomes.RAST.CDS.219.
- H2O [cytosol_0] + ATP [cytosol_0] + H2S2O3 [extracellular_0] => ADP [cytosol_0] + Phosphate [cytosol_0] + H+ [cytosol_0] + H2S2O3 [cytosol_0]. thiosulfate transport via ABC system (EC 3.6.3.25, 7.3.2.d), encoded by Psychrobacter_sp._S10_bc08__testmultiplegenomes.RAST.CDS.2226 or (Psychrobacter_sp._S10_bc08__testmultiplegenomes.RAST.CDS.2222 or Psychrobacter_sp._S10_bc08__testmultiplegenomes.RAST.CDS.2223).
- H2O [cytosol_0] + ATP [cytosol_0] + Vitamin B12 [extracellular_0] => ADP [cytosol_0] + Phosphate [cytosol_0] + H+ [cytosol_0] + Vitamin B12 [cytosol_0]. Vitamin ABC transport, encoded by Psychrobacter_sp._S10_bc08__testmultiplegenomes.RAST.CDS.2007.
- H+ [extracellular_0] + Choline [extracellular_0] <=> H+ [cytosol_0] + Choline [cytosol_0]. choline transport via proton symport (periplasm), encoded by Psychrobacter_sp._S10_bc08__testmultiplegenomes.RAST.CDS.1542 or Psychrobacter_sp._S10_bc08__testmultiplegenomes.RAST.CDS.2618 or Psychrobacter_sp._S10_bc08__testmultiplegenomes.RAST.CDS.1901 or Psychrobacter_sp._S10_bc08__testmultiplegenomes.RAST.CDS.1902 or Psychrobacter_sp._S10_bc08__testmultiplegenomes.RAST.CDS.2304 or Psychrobacter_sp._S10_bc08__testmultiplegenomes.RAST.CDS.1591.
- H+ [extracellular_0] + Uracil [extracellular_0] <=> H+ [cytosol_0] + Uracil [cytosol_0]. Uracil permease (EC 2.A.40.-.-), encoded by Psychrobacter_sp._S10_bc08__testmultiplegenomes.RAST.CDS.2329 or Psychrobacter_sp._S10_bc08__testmultiplegenomes.RAST.CDS.2464.
- Methanol [extracellular_0] <=> Methanol [cytosol_0]. Methanol diffusion, encoded by unknown gene.
- K+ [extracellular_0] <=> K+ [cytosol_0]. Potassium uptake (EC 1.A.1.-.-), encoded by Psychrobacter_sp._S10_bc08__testmultiplegenomes.RAST.CDS.2158 or Psychrobacter_sp._S10_bc08__testmultiplegenomes.RAST.CDS.874 or Psychrobacter_sp._S10_bc08__testmultiplegenomes.RAST.CDS.2055 or Psychrobacter_sp._S10_bc08__testmultiplegenomes.RAST.CDS.520.
- H+ [extracellular_0] + Thymine [extracellular_0] <=> H+ [cytosol_0] + Thymine [cytosol_0]. thymine transport in/out via proton symport, encoded by Psychrobacter_sp._S10_bc08__testmultiplegenomes.RAST.CDS.2464 or Psychrobacter_sp._S10_bc08__testmultiplegenomes.RAST.CDS.2329.
- H2O [cytosol_0] + ATP [cytosol_0] + L-Cystine [extracellular_0] <=> ADP [cytosol_0] + Phosphate [cytosol_0] + H+ [cytosol_0] + L-Cystine [cytosol_0]. L-cystine transport via ABC system (EC 3.A.1.3.-), encoded by Psychrobacter_sp._S10_bc08__testmultiplegenomes.RAST.CDS.1440 or Psychrobacter_sp._S10_bc08__testmultiplegenomes.RAST.CDS.1439 or Psychrobacter_sp._S10_bc08__testmultiplegenomes.RAST.CDS.1438.
- H2O [cytosol_0] + ATP [cytosol_0] + Ciliatine [extracellular_0] => ADP [cytosol_0] + Phosphate [cytosol_0] + H+ [cytosol_0] + Ciliatine [cytosol_0]. 2-Aminoethylphosphonate transport via ABC system, encoded by Psychrobacter_sp._S10_bc08__testmultiplegenomes.RAST.CDS.1644 or Psychrobacter_sp._S10_bc08__testmultiplegenomes.RAST.CDS.1643 or Psychrobacter_sp._S10_bc08__testmultiplegenomes.RAST.CDS.1645.
- H2O [cytosol_0] + ATP [cytosol_0] + Calomide [extracellular_0] => ADP [cytosol_0] + Phosphate [cytosol_0] + H+ [cytosol_0] + Calomide [cytosol_0]. Adenosylcobalamin transport via ABC system (periplasm) (EC 3.6.3.33), encoded by Psychrobacter_sp._S10_bc08__testmultiplegenomes.RAST.CDS.2007.
- H2O [cytosol_0] + ATP [cytosol_0] + Ala-Ala [extracellular_0] => ADP [cytosol_0] + Phosphate [cytosol_0] + H+ [cytosol_0] + Ala-Ala [cytosol_0]. D-alanyl-D-alanine (DalaDala) transport via ABC system (periplasm) (EC 3.6.3.23), encoded by Psychrobacter_sp._S10_bc08__testmultiplegenomes.RAST.CDS.1515 or Psychrobacter_sp._S10_bc08__testmultiplegenomes.RAST.CDS.1512 or Psychrobacter_sp._S10_bc08__testmultiplegenomes.RAST.CDS.1517 or Psychrobacter_sp._S10_bc08__testmultiplegenomes.RAST.CDS.1516 or (Psychrobacter_sp._S10_bc08__testmultiplegenomes.RAST.CDS.1513 or Psychrobacter_sp._S10_bc08__testmultiplegenomes.RAST.CDS.1514).
- L-Tyrosine [extracellular_0] + H+ [extracellular_0] <=> H+ [cytosol_0] + L-Tyrosine [cytosol_0]. TYRt6 (EC 2.A.3.1.-), encoded by unknown gene.
- L-Tryptophan [extracellular_0] + H+ [extracellular_0] <=> H+ [cytosol_0] + L-Tryptophan [cytosol_0]. L-tryptophan transport in via proton symport (EC 2.A.3.1.-), encoded by unknown gene.
- Niacin [extracellular_0] <=> Niacin [cytosol_0]. Nicotinate transport Plasma membrane, encoded by unknown gene.
- L-Isoleucine [extracellular_0] + H+ [extracellular_0] <=> L-Isoleucine [cytosol_0] + H+ [cytosol_0]. Branched chain amino acid:H+ symporter (Isoleucine), encoded by unknown gene.
- H+ [extracellular_0] + L-Alanine [extracellular_0] <=> L-Alanine [cytosol_0] + H+ [cytosol_0]. L-alanine transport in via proton symport, encoded by unknown gene.
- H+ [extracellular_0] + L-Serine [extracellular_0] <=> H+ [cytosol_0] + L-Serine [cytosol_0]. SERt2 (EC 2.A.42.-.-), encoded by unknown gene.
- PAN [extracellular_0] + H+ [extracellular_0] <=> H+ [cytosol_0] + PAN [cytosol_0]. Pantothenate reversible transport via proton symport, encoded by unknown gene.
- H+ [extracellular_0] + L-Threonine [extracellular_0] <=> H+ [cytosol_0] + L-Threonine [cytosol_0]. THRt2, encoded by unknown gene.
- L-Arginine [extracellular_0] + H+ [extracellular_0] <=> H+ [cytosol_0] + L-Arginine [cytosol_0]. ARGt2, encoded by unknown gene.
- L-Arginine [extracellular_0] + Ornithine [cytosol_0] <=> L-Arginine [cytosol_0] + Ornithine [extracellular_0]. arginine/ornithine antiporter (periplasm), encoded by Psychrobacter_sp._S10_bc08__testmultiplegenomes.RAST.CDS.638 or Psychrobacter_sp._S10_bc08__testmultiplegenomes.RAST.CDS.2396.
- H2O [cytosol_0] + ATP [cytosol_0] + Ornithine [extracellular_0] => ADP [cytosol_0] + Phosphate [cytosol_0] + Ornithine [cytosol_0] + H+ [cytosol_0]. ornithine transport via ABC system (EC 3.6.3.21), encoded by Psychrobacter_sp._S10_bc08__testmultiplegenomes.RAST.CDS.428.
- H+ [extracellular_0] + BIOT [extracellular_0] <=> BIOT [cytosol_0] + H+ [cytosol_0]. Biotin uptake, encoded by unknown gene.
- H+ [extracellular_0] + L-Asparagine [extracellular_0] <=> L-Asparagine [cytosol_0] + H+ [cytosol_0]. L-asparagine transport in via proton symport, encoded by unknown gene.
- Pyridoxal [extracellular_0] <=> Pyridoxal [cytosol_0]. Pyridoxal transport, encoded by unknown gene.
- Folate [extracellular_0] + H+ [extracellular_0] <=> H+ [cytosol_0] + Folate [cytosol_0]. folate transport via proton simport, encoded by unknown gene.
- L-Phenylalanine [extracellular_0] + H+ [extracellular_0] <=> H+ [cytosol_0] + L-Phenylalanine [cytosol_0]. PHEt6 (EC 2.A.3.1.-), encoded by unknown gene.
- Thiamin [extracellular_0] + H+ [extracellular_0] <=> Thiamin [cytosol_0] + H+ [cytosol_0]. Thiamine transporter, encoded by unknown gene.
- Riboflavin [extracellular_0] + H+ [extracellular_0] <=> Riboflavin [cytosol_0] + H+ [cytosol_0]. riboflavin transport in via proton symport, encoded by unknown gene.
- H+ [extracellular_0] + L-Leucine [extracellular_0] <=> H+ [cytosol_0] + L-Leucine [cytosol_0]. Branched chain amino acid:H+ symporter (Leucine), encoded by unknown gene.
- L-Glutamine [extracellular_0] + H+ [extracellular_0] <=> L-Glutamine [cytosol_0] + H+ [cytosol_0]. L-glutamine reversible transport via proton symport, encoded by unknown gene.
- H+ [extracellular_0] + L-Valine [extracellular_0] <=> L-Valine [cytosol_0] + H+ [cytosol_0]. L-valine transport in via proton symport, encoded by unknown gene.
- H+ [extracellular_0] + L-Cysteine [extracellular_0] <=> H+ [cytosol_0] + L-Cysteine [cytosol_0]. L-cysteine reversible transport via proton symport, encoded by unknown gene.
- S-Adenosyl-L-methionine [extracellular_0] + H+ [extracellular_0] <=> S-Adenosyl-L-methionine [cytosol_0] + H+ [cytosol_0]. S adenosylmethionine permease SAM3, encoded by unknown gene.
- Myristic acid [extracellular_0] + H+ [extracellular_0] => Myristic acid [cytosol_0] + H+ [cytosol_0]. Tetradecanoate transport via proton symport, encoded by unknown gene.
- 1,2-Diacyl-sn-glycerol dioctadecanoyl [extracellular_0] => 1,2-Diacyl-sn-glycerol dioctadecanoyl [cytosol_0]. 1,2 diacylglycerol transport via flipping (periplasm to cytoplasm, n-C18:0), encoded by unknown gene.
- 2 Cl- [extracellular_0] + H+ [cytosol_0] => 2 Cl- [cytosol_0] + H+ [extracellular_0]. Chlorideproton antiport, encoded by unknown gene.
- H+ [extracellular_0] + Mn2+ [extracellular_0] => Mn2+ [cytosol_0] + H+ [cytosol_0]. manganese transport in via proton symport (EC 2.A.55.-.-), encoded by unknown gene.
- H2O [cytosol_0] + ATP [cytosol_0] + Cu2+ [cytosol_0] => ADP [cytosol_0] + Phosphate [cytosol_0] + Cu2+ [extracellular_0] + H+ [cytosol_0]. Copper transporting ATPase (EC 3.6.3.-, 3.6.3.4, 3.A.3.-.-), encoded by Psychrobacter_sp._S10_bc08__testmultiplegenomes.RAST.CDS.2763 or Psychrobacter_sp._S10_bc08__testmultiplegenomes.RAST.CDS.2879 or Psychrobacter_sp._S10_bc08__testmultiplegenomes.RAST.CDS.1484 or Psychrobacter_sp._S10_bc08__testmultiplegenomes.RAST.CDS.253 or Psychrobacter_sp._S10_bc08__testmultiplegenomes.RAST.CDS.246.
- H2O [cytosol_0] + ATP [cytosol_0] + Cu2+ [extracellular_0] => ADP [cytosol_0] + Phosphate [cytosol_0] + Cu2+ [cytosol_0] + H+ [cytosol_0]. Copper transport via ABC system, encoded by Psychrobacter_sp._S10_bc08__testmultiplegenomes.RAST.CDS.2879 or Psychrobacter_sp._S10_bc08__testmultiplegenomes.RAST.CDS.1484 or Psychrobacter_sp._S10_bc08__testmultiplegenomes.RAST.CDS.2763 or Psychrobacter_sp._S10_bc08__testmultiplegenomes.RAST.CDS.253 or Psychrobacter_sp._S10_bc08__testmultiplegenomes.RAST.CDS.246.
- L-Proline [extracellular_0] + Na+ [extracellular_0] <=> L-Proline [cytosol_0] + Na+ [cytosol_0]. Na plus Proline L symporter, encoded by Psychrobacter_sp._S10_bc08__testmultiplegenomes.RAST.CDS.2712.
- L-Proline [cytosol_0] => L-Proline [extracellular_0]. L-proline transport via diffusion (extracellular to periplasm), encoded by Psychrobacter_sp._S10_bc08__testmultiplegenomes.RAST.CDS.1838.
- H2O [cytosol_0] + ATP [cytosol_0] + L-Proline [extracellular_0] => ADP [cytosol_0] + Phosphate [cytosol_0] + H+ [cytosol_0] + L-Proline [cytosol_0]. nonpolar amino acid transporting ATPase (EC 3.6.3.22), encoded by Psychrobacter_sp._S10_bc08__testmultiplegenomes.RAST.CDS.2609 or Psychrobacter_sp._S10_bc08__testmultiplegenomes.RAST.CDS.2609 or Psychrobacter_sp._S10_bc08__testmultiplegenomes.RAST.CDS.2608.
- H+ [cytosol_0] + L-Proline [cytosol_0] => H+ [extracellular_0] + L-Proline [extracellular_0]. L-proline transport in via proton symport, encoded by Psychrobacter_sp._S10_bc08__testmultiplegenomes.RAST.CDS.1838.
- L-Glutamate [extracellular_0] + Na+ [extracellular_0] <=> L-Glutamate [cytosol_0] + Na+ [cytosol_0]. Na plus glutamate symport, encoded by Psychrobacter_sp._S10_bc08__testmultiplegenomes.RAST.CDS.1207 or Psychrobacter_sp._S10_bc08__testmultiplegenomes.RAST.CDS.433.
- L-Glutamate [cytosol_0] + H+ [cytosol_0] => L-Glutamate [extracellular_0] + H+ [extracellular_0]. GLUt2, encoded by Psychrobacter_sp._S10_bc08__testmultiplegenomes.RAST.CDS.1207.
- H2O [cytosol_0] + ATP [cytosol_0] + L-Glutamate [extracellular_0] => ADP [cytosol_0] + Phosphate [cytosol_0] + L-Glutamate [cytosol_0] + H+ [cytosol_0]. ATP phosphohydrolase polar amino acid importing (EC 3.6.3.21), encoded by Psychrobacter_sp._S10_bc08__testmultiplegenomes.RAST.CDS.414 or Psychrobacter_sp._S10_bc08__testmultiplegenomes.RAST.CDS.416 or Psychrobacter_sp._S10_bc08__testmultiplegenomes.RAST.CDS.415 or Psychrobacter_sp._S10_bc08__testmultiplegenomes.RAST.CDS.417.
- H2O [cytosol_0] + ATP [cytosol_0] + Zn2+ [extracellular_0] => ADP [cytosol_0] + Phosphate [cytosol_0] + Zn2+ [cytosol_0] + H+ [cytosol_0]. zinc transport via ABC system (EC 3.A.1.15.-, 7.2.2.s), encoded by Psychrobacter_sp._S10_bc08__testmultiplegenomes.RAST.CDS.956 or Psychrobacter_sp._S10_bc08__testmultiplegenomes.RAST.CDS.953 or Psychrobacter_sp._S10_bc08__testmultiplegenomes.RAST.CDS.954.
- Zn2+ [cytosol_0] + H+ [extracellular_0] + K+ [extracellular_0] <=> Zn2+ [extracellular_0] + H+ [cytosol_0] + K+ [cytosol_0]. ZN2t4, encoded by Psychrobacter_sp._S10_bc08__testmultiplegenomes.RAST.CDS.241 or Psychrobacter_sp._S10_bc08__testmultiplegenomes.RAST.CDS.2874.
- H2O [cytosol_0] + ATP [cytosol_0] + Spermidine [extracellular_0] => ADP [cytosol_0] + Phosphate [cytosol_0] + H+ [cytosol_0] + Spermidine [cytosol_0]. spermidine transport via ABC system (EC 3.6.3.31), encoded by Psychrobacter_sp._S10_bc08__testmultiplegenomes.RAST.CDS.526 or Psychrobacter_sp._S10_bc08__testmultiplegenomes.RAST.CDS.1156 or Psychrobacter_sp._S10_bc08__testmultiplegenomes.RAST.CDS.524 or Psychrobacter_sp._S10_bc08__testmultiplegenomes.RAST.CDS.525.
- H+ [extracellular_0] + Spermidine [cytosol_0] <=> H+ [cytosol_0] + Spermidine [extracellular_0]. spermidine transport in via proton antiport, encoded by unknown gene.
- H2O [cytosol_0] + ATP [cytosol_0] + L-Lysine [extracellular_0] => ADP [cytosol_0] + Phosphate [cytosol_0] + L-Lysine [cytosol_0] + H+ [cytosol_0]. ATP phosphohydrolase polar amino acid importing (EC 3.6.3.21), encoded by Psychrobacter_sp._S10_bc08__testmultiplegenomes.RAST.CDS.428.
- H+ [extracellular_0] + L-Lysine [cytosol_0] <=> L-Lysine [extracellular_0] + H+ [cytosol_0]. L lysine transport out via proton antiport reversible, encoded by unknown gene.
- Glycine [extracellular_0] + Na+ [extracellular_0] <=> Glycine [cytosol_0] + Na+ [cytosol_0]. glycine transport in via sodium symport (periplasm), encoded by Psychrobacter_sp._S10_bc08__testmultiplegenomes.RAST.CDS.434.
- H+ [cytosol_0] + Glycine [cytosol_0] => Glycine [extracellular_0] + H+ [extracellular_0]. glycine transport in/out via proton symport (EC 2.A.3.1.-), encoded by unknown gene.
- H2O [cytosol_0] + ATP [cytosol_0] + Mg [extracellular_0] => ADP [cytosol_0] + Phosphate [cytosol_0] + H+ [cytosol_0] + Mg [cytosol_0]. Mg2 plus importing ATPase (EC 3.6.3.2, 7.2.2.m), encoded by unknown gene.
- Mg [cytosol_0] <=> Mg [extracellular_0]. magnesium transport in/out via permease (no H+) (EC 1.A.35.-.-), encoded by Psychrobacter_sp._S10_bc08__testmultiplegenomes.RAST.CDS.20.